One subsystem of 1267754.3 (emmamglass/PATHGENN), a genome-scale metabolic model of Corynebacterium urealyticum DSM 7111: 17 reactions and 11 genes.
The model file names no subsystems; reactions are grouped by the subsystem or pathway that their identifiers have in BiGG, VMH, KEGG or MetaCyc, so a group may be only a fragment of its pathway.
Gene identifiers with a prefix, such as cur:cu0755, appear to be sequence matches in KEGG and can belong to other species.

1. (R)-2,3-Dihydroxy-3-methylbutanoate:NADP+ oxidoreductase, EC 1.1.1.86
   NADP + 2,3-Dihydroxy-isovalerate <=> NADPH + H+ + 2-Oxo-3-hydroxyisovalerate  (cytosol)
   Genes: cur:cu0755

2. (S)-2-Acetolactate methylmutase, EC 1.1.1.86, 5.4.99.3
   (2S)-2-hydroxy-2-methyl-3-oxobutanoate <=> 2-Oxo-3-hydroxyisovalerate  (cytosol)
   Genes: cur:cu0755

3. (R)-2,3-Dihydroxy-3-methylpentanoate:NADP+ oxidoreductase, EC 1.1.1.86
   2,3-Dihydroxy-3-methylvalerate + NADP <=> NADPH + H+ + (R)-3-Hydroxy-3-methyl-2-oxopentanoate  (cytosol)
   Genes: cur:cu0755

4. (S)-2-Aceto-2-hydroxybutanoate:NADP+ oxidoreductase (isomerizing), EC 1.1.1.86, 5.4.99.3
   2-Aceto-2-hydroxybutanoate <=> (R)-3-Hydroxy-3-methyl-2-oxopentanoate  (cytosol)
   Genes: cur:cu0755

5. (S)-2-acetolactate pyruvate-lyase (carboxylating), EC 2.2.1.6, 4.1.3.18
   2 Pyruvate + H+ => CO2 + (2S)-2-hydroxy-2-methyl-3-oxobutanoate  (cytosol)
   Genes: cua:CU7111_0738 or cua:CU7111_0739

6. (R)-2,3-Dihydroxy-3-methylbutanoate:NADP+ oxidoreductase (isomerizing), EC 1.1.1.86
   (2S)-2-hydroxy-2-methyl-3-oxobutanoate + NADPH + H+ <=> (2R)-2,3-dihydroxy-3-methylbutanoate + NADP  (cytosol)
   Genes: cur:cu0755

7. (R)-2,3-Dihydroxy-3-methylbutanoate hydro-lyase, EC 4.2.1.9
   (2R)-2,3-dihydroxy-3-methylbutanoate => 3-Methyl-2-oxobutanoate + H2O  (cytosol)
   Genes: cua:CU7111_0735

8. 2-Isopropylmalate Synthase, EC 2.3.3.13, 4.1.3.12
   H2O + Acetyl-CoA + 3-Methyl-2-oxobutanoate => 2-Isopropylmalate + CoA + H+  (cytosol)
   Genes: cur:cu1901

9. Isopropylmalate Isomerase, EC 4.2.1.33
   2-Isopropylmalate <=> 2-Isopropylmaleate + H2O  (cytosol)
   Genes: cua:CU7111_0761 or cua:CU7111_0762

10. Isopropylmalate Isomerase, EC 4.2.1.33
   3-Isopropylmalate <=> H2O + 2-Isopropylmaleate  (cytosol)
   Genes: cua:CU7111_0761 or cua:CU7111_0762

11. Valine--Pyruvate Aminotransferase, EC 2.6.1.66
   Pyruvate + L-Valine <=> L-Alanine + 3-Methyl-2-oxobutanoate  (cytosol)
   Genes: lrn:CMV25_06685 or cur:cu1835

12. Dihydroxy-Acid Dehydratase, EC 4.2.1.9
   2,3-Dihydroxy-3-methylvalerate => 3MOP + H2O  (cytosol)
   Genes: cua:CU7111_0735

13. (2R,3S)-3-isopropylmalate:NAD+ oxidoreductase, EC 1.1.1.85
   3-Isopropylmalate + NAD <=> 2-isopropyl-3-oxosuccinate + NADH + H+  (cytosol)
   Genes: cua:CU7111_0749 or cur:cu1141

14. (R)-2-Methylmalate Hydro-Lyase, EC 4.2.1.35
   D-Citramalate <=> H2O + Citraconate  (cytosol)
   Genes: cua:CU7111_0761 or cua:CU7111_0762

15. 2-methylmaleate hydratase
   Citraconate + H2O <=> D-erythro-3-Methylmalate  (cytosol)
   Genes: cua:CU7111_0761 or cua:CU7111_0762

16. (2R,3S)-3-methylmalate:NAD+ oxidoreductase, EC 1.1.1.85
   D-erythro-3-Methylmalate + NAD => NADH + CO2 + 2-Oxobutyrate  (cytosol)
   Genes: cua:CU7111_0749 or cur:cu1141

17. Acetolactate Synthase, EC 2.2.1.6
   Pyruvate + H+ + 2-Oxobutyrate <=> CO2 + 2-Aceto-2-hydroxybutanoate  (cytosol)
   Genes: cua:CU7111_0738 or cua:CU7111_0739

Subsystem: Valine, leucine and isoleucine biosynthesis